Organism: Saccharomyces cerevisiae S288C
Source: YMDB

Reactions of these enzymes among the pathway's metabolites:
1. PA(12:0/15:1(11Z)) + Hydrogen Ion + Cytidine triphosphate => Pyrophosphate + CDP-DG(12:0/15:1(11Z)); enzyme: Phosphatidate cytidylyltransferase (CDS1), Phosphatidate cytidylyltransferase, mitochondrial (TAM41)
2. CDP-DG(12:0/15:1(11Z)) + Glycerol 3-phosphate => PGP(16:0/16:0) + Hydrogen Ion + Cytidine monophosphate; enzyme: CDP-diacylglycerol--glycerol-3-phosphate 3-phosphatidyltransferase (PGS1)
3. PGP(16:0/16:0) + water => phosphate + PG(16:0/16:0); enzyme: Phosphatidylglycerophosphatase GEP4, mitochondrial (GEP4)
4. PG(16:0/16:0) + CDP-DG(15:1(11Z)/22:1(9Z)) => Cytidine monophosphate + Hydrogen Ion + CL(12:0/15:1(11Z)/15:1(11Z)/22:1(9Z)); enzyme: Cardiolipin synthase (CRD1)
5. CL(12:0/15:1(11Z)/15:1(11Z)/22:1(9Z)) => 1-MLCL(0:0/16:0/16:0/16:0); enzyme: Cld1p (N1P9W4)
6. 2-MLCL(16:0/16:0/16:0/0:0) => CL(12:0/15:1(11Z)/15:1(11Z)/22:1(9Z)); enzyme: Taz1p (N1NWI7)

Proteins:
Probable 1-acyl-sn-glycerol-3-phosphate acyltransferase (SLC1, YDL052C, P33333); Glycerol-3-phosphate O-acyltransferase 1 (GPT1, YBL011W, P32784); Glycerol-3-phosphate O-acyltransferase 2 (GPT2, YKR067W, P36148); Lysophospholipid acyltransferase (ALE1, YOR175C, Q08548); CDP-diacylglycerol--glycerol-3-phosphate 3-phosphatidyltransferase (PGS1, YCL004W, P25578); Phosphatidate cytidylyltransferase (CDS1, YBR029C, P38221); Cardiolipin synthase (CRD1, YDL142C, Q07560); Lipase 5 (TGL5, YOR081C, Q12043); Lipase 4 (TGL4, YKR089C, P36165); Phosphatidylglycerophosphatase GEP4, mitochondrial (GEP4, YHR100C, P38812); Taz1p (N1NWI7); Cld1p (N1P9W4); Mitochondrial distribution and morphology protein 35 (MDM35, YKL053C-A, O60200); Mitochondrial distribution and morphology protein 10 (MDM10, YAL010C, P18409); Maintenance of mitochondrial morphology protein 1 (MMM1, YLL006W, P41800); Mitochondrial distribution and morphology protein 34 (MDM34, YGL219C, P53083); Phosphatidate cytidylyltransferase, mitochondrial (TAM41, YGR046W, P53230); Protein UPS1, mitochondrial (UPS1, YLR193C, Q05776); Lysophosphatidic acid:oleoyl-CoA acyltransferase 1 (LOA1, YPR139C, Q06508); Mitochondrial distribution and morphology protein 12 (MDM12, YOL009C, Q92328)

Metabolites:
Coenzyme A; Glycerol 3-phosphate; Pyrophosphate; LPA(16:0/0:0); Cytidine triphosphate; Palmityl-CoA; Dihydroxyacetone phosphate; Cytidine monophosphate; NADPH; NADP; hexadec-2-enoyl-CoA; palmitoyl-CoA; hydron; water; phosphate; PA(16:0/16:1(9Z)); CL(12:0/15:1(11Z)/15:1(11Z)/22:1(9Z)); 1-MLCL(0:0/16:0/16:0/16:0); 2-MLCL(16:0/16:0/16:0/0:0); CDP-DG(12:0/15:1(11Z)); CDP-DG(15:1(11Z)/22:1(9Z)); PA(12:0/15:1(11Z)); PGP(16:0/16:0); PG(16:0/16:0); Glycerone phosphate

Pathway: Cardiolipin Biosynthesis CL(12:0/15:1(11Z)/15:1(11Z)/22:1(9Z)) (PW006940)